Pathway: Folate transport and metabolism - Azospirillum sp. TSA2s
KEGG pathway azp04981
Organism: Azospirillum sp. TSA2s (Prokaryotes > Bacteria > Alphaproteobacteria > Azospirillum)
Genes are placed on KEGG's reference pathway by orthology. The organism may not use every step.
Only part of this genome's gene assignments is listed here.
Class: Organismal Systems > Digestive system

[Genes]
* metH (E6C67_31770): 5-methyltetrahydrofolate--homocysteine methyltransferase [K00548; EC 2.1.1.13]
